Pathway: Protein export - Limnohabitans sp. INBF002
KEGG pathway limi03060
Organism: Limnohabitans sp. INBF002 (Prokaryotes > Bacteria > Betaproteobacteria > Limnohabitans)
Genes are placed on KEGG's reference pathway by orthology. The organism may not use every step.
Only part of this genome's gene assignments is listed here.
Class: Genetic Information Processing > Folding, sorting and degradation

[Genes]
secA (LINBF2_22070): preprotein translocase subunit SecA [K03070; EC 7.4.2.8]
secB (LINBF2_21510): preprotein translocase subunit SecB [K03071]
secE (LINBF2_23570): preprotein translocase subunit SecE [K03073]
secF (LINBF2_24770): preprotein translocase subunit SecF [K03074]
secG (LINBF2_07760): preprotein translocase subunit SecG [K03075]
secY (LINBF2_02160): preprotein translocase subunit SecY [K03076]
lepB (LINBF2_20130): signal peptidase I [K03100; EC 3.4.21.89]
lspA (LINBF2_20820): signal peptidase II [K03101; EC 3.4.23.36]
ffh (LINBF2_04200): signal recognition particle subunit SRP54 [K03106; EC 3.6.5.4]
ftsY (LINBF2_18800): fused signal recognition particle receptor [K03110]
tatE (LINBF2_22190): sec-independent protein translocase protein TatA [K03116]
tatC (LINBF2_22170): sec-independent protein translocase protein TatC [K03118]
yajC (LINBF2_24790): preprotein translocase subunit YajC [K03210]
yidC (LINBF2_25520): YidC/Oxa1 family membrane protein insertase [K03217]
